AGORA2 Aeromonas veronii AMC35: Purine synthesis
Organism: Aeromonas veronii AMC35
13 reactions and 16 genes.

reaction | equation | compartment | EC | gene rule | PMID
ADSL1r: adenylsuccinate lyase | N6-(1,2-Dicarboxyethyl)-AMP <-> AMP + Fumarate | cytosol | 4.3.2.2 | (WP_005334624.1 or HMPREF1170_RS16695) or (HMPREF1170_RS16695 or WP_005334624.1) | -
ADSL2r: adenylosuccinate lyase | (S)-2-[5-Amino-1-(5-phospho-D-ribosyl)imidazole-4-carboxamido]succinate <-> 5-Amino-1-(5-Phospho-D-ribosyl)imidazole-4-carboxamide + Fumarate | cytosol | 4.3.2.2 | (WP_005334624.1 or HMPREF1170_RS16695) or (HMPREF1170_RS16695 or WP_005334624.1) | -
AICART: Phosphoribosylaminoimidazolecarboxamide Formyltransferase | 10-Formyltetrahydrofolate + 5-Amino-1-(5-Phospho-D-ribosyl)imidazole-4-carboxamide <-> 5-Formamido-1-(5-phospho-D-ribosyl)imidazole-4-carboxamide + 5,6,7,8-Tetrahydrofolate | cytosol | 2.1.2.3 | 1073385.3.1085_12.peg | -
IMPC: IMP Cyclohydrolase | H2O + IMP <-> 5-Formamido-1-(5-phospho-D-ribosyl)imidazole-4-carboxamide | cytosol | 2.1.2.3, 3.5.4.10 | 1073385.3.1085_12.peg | -
GLUPRT: Glutamine Phosphoribosyldiphosphate Amidotransferase | L-glutamine + H2O + 5-Phospho-alpha-D-ribose 1-diphosphate -> L-glutamate + Diphosphate + 5-Phospho-beta-D-ribosylamine | cytosol | 2.4.2.14 | 1073385.3.2205.peg | -
PRAGS: phosphoribosylglycinamide synthetase | ATP + Glycine + 5-Phospho-beta-D-ribosylamine -> ADP + N1-(5-Phospho-D-ribosyl)glycinamide + H+ + phosphate | cytosol | 6.3.4.13 | 1073385.3.1086.peg | -
GARFTi: phosphoribosylglycinamide formyltransferase, irreversible | 10-Formyltetrahydrofolate + N1-(5-Phospho-D-ribosyl)glycinamide -> N2-Formyl-N1-(5-phospho-D-ribosyl)glycinamide + H+ + 5,6,7,8-Tetrahydrofolate | cytosol | 2.1.2.2 | 1073385.3.1895_3.peg or 1073385.3.2710_4.peg | -
PRFGS: Phosphoribosylformylglycinamidine Synthase | ATP + N2-Formyl-N1-(5-phospho-D-ribosyl)glycinamide + L-glutamine + H2O -> ADP + 2-(Formamido)-N1-(5-phospho-D-ribosyl)acetamidine + L-glutamate + H+ + phosphate | cytosol | 6.3.5.3 | 1073385.3.2076_5_6.peg or 1073385.3.2076_5_6.peg | -
PRAIS: phosphoribosylaminoimidazole synthase | ATP + 2-(Formamido)-N1-(5-phospho-D-ribosyl)acetamidine -> ADP + 5-amino-1-(5-phospho-D-ribosyl)imidazole + 2 H+ + phosphate | cytosol | 6.3.3.1 | 1073385.3.1896_8.peg | -
AIRC4: Phosphoribosylaminoimidazole carboxylase | 5-amino-1-(5-phospho-D-ribosyl)imidazole + ATP + Bicarbonate -> 5-amino-1-(5-phospho-D-ribosyl)imidazole-4-carboxylate + ADP + H+ + phosphate | cytosol | 4.1.1.21 | 1073385.3.403_22.peg or 1073385.3.404_9.peg or 1073385.3.672_22.peg | -
PRASCSi: phosphoribosylaminoimidazolesuccinocarboxamide synthase | 5-amino-1-(5-phospho-D-ribosyl)imidazole-4-carboxylate + L-aspartate + ATP -> (S)-2-[5-Amino-1-(5-phospho-D-ribosyl)imidazole-4-carboxamido]succinate + ADP + H+ + phosphate | cytosol | 6.3.2.6 | 1073385.3.1155_10.peg | -
GART: GAR transformylase-T | ATP + Formate + N1-(5-Phospho-D-ribosyl)glycinamide -> ADP + N2-Formyl-N1-(5-phospho-D-ribosyl)glycinamide + H+ + phosphate | cytosol | 2.1.2.- | WP_005360959.1 or HMPREF1170_RS13580 | -
INSK: Insosine Kinase | ATP + Inosine -> ADP + H+ + IMP | cytosol | 2.7.1.73 | HMPREF1170_RS11045 | -